Organism: Homo sapiens
Category: Metabolic

Description:
A triglyceride (TG, triacylglycerol, TAG, or triacylglyceride) is an ester derived from glycerol and three fatty acids. Triglycerides are the main constituents of body fat in humans and other animals, as well as vegetable fat. They are also present in the blood to enable the bidirectional transference of adipose fat and blood glucose from the liver, and are a major component of human skin oils. (Wikipedia) De novo biosynthesis of triglycerides is also known as the phosphatidic acid pathway, and it is mainly associated with the liver and adipose tissue. All membrane-localized enzymes are coloured dark green in the image. First, dihydroxyacetone phosphate (or glycerone phosphate) from glycolysis is used by the cytosolic enzyme glycerol-3-phosphate dehydrogenase [NAD(+)] to synthesize sn-glycerol 3-phosphate. Second, the mitochondrial outer membrane enzyme glycerol-3-phosphate acyltransferase esterifies an acyl-group to the sn-1 position of sn-glycerol 3-phosphate to form 1-acyl-sn-glycerol 3-phosphate (lysophosphatidic acid or LPA). The next three steps are localized to the endoplasmic reticulum membrane. The enzyme 1-acyl-sn-glycerol-3-phosphate acyltransferase converts LPA into phosphatidic acid (1,2-diacyl-sn-glycerol 3-phosphate) by esterifying an acyl-group to the sn-2 position of the glycerol backbone. Next, magnesium-dependent phosphatidate phosphatase catalyzes the conversion of phosphatidic acid into diacylglycerol. Last, the enzyme diacylglycerol O-acyltransferase synthesizes triacylglycerol from diacylglycerol and a fatty acyl-CoA.

Reactions:
1. NADH + Dihydroxyacetone phosphate + Hydrogen Ion => NAD + Glycerol 3-phosphate; catalyst: Glycerol-3-phosphate dehydrogenase [NAD(+)], cytoplasmic (GPD1)
2. Gondoyl-CoA + Glycerol 3-phosphate => Coenzyme A + LPA(20:1(11Z)/0:0); catalyst: Glycerol-3-phosphate acyltransferase 1, mitochondrial (GPAM)
3. Gondoyl-CoA + LPA(20:1(11Z)/0:0) => Coenzyme A + PA(20:1(11Z)/20:1(11Z)); catalyst: 1-acyl-sn-glycerol-3-phosphate acyltransferase alpha (AGPAT1)
4. Water + PA(20:1(11Z)/20:1(11Z)) => Phosphate + DG(20:1(11Z)/20:1(11Z)/0:0); catalyst: Phosphatidate phosphatase LPIN1 (LPIN1)
5. Clupanodonoyl-CoA + DG(20:1(11Z)/20:1(11Z)/0:0) => Coenzyme A + TG(20:1(11Z)/20:1(11Z)/22:5(7Z,10Z,13Z,16Z,19Z)); catalyst: Diacylglycerol O-acyltransferase 1 (DGAT1)

Linked pathways:
Glycolysis via Dihydroxyacetone phosphate

Proteins:
Glycerol-3-phosphate acyltransferase 1, mitochondrial (GPAM, Q9HCL2); Glycerol-3-phosphate dehydrogenase [NAD(+)], cytoplasmic (GPD1, P21695); 1-acyl-sn-glycerol-3-phosphate acyltransferase alpha (AGPAT1, Q99943); Diacylglycerol O-acyltransferase 1 (DGAT1, O75907); Phosphatidate phosphatase LPIN1 (LPIN1, Q14693)

Metabolites:
Clupanodonoyl-CoA; Coenzyme A; DG(20:1(11Z)/20:1(11Z)/0:0); Dihydroxyacetone phosphate; Glycerol 3-phosphate; Gondoyl-CoA; Hydrogen Ion; LPA(20:1(11Z)/0:0); NAD; NADH; PA(20:1(11Z)/20:1(11Z)); Phosphate; TG(20:1(11Z)/20:1(11Z)/22:5(7Z,10Z,13Z,16Z,19Z)); Water

References:
PMID 18238778, PMID 21873652, PMID 16214399, PMID 8944226, PMID 24549054, PMID 7772607, PMID 14702039, PMID 17974005

Pathway: De Novo Triacylglycerol Biosynthesis TG(20:1(11Z)/20:1(11Z)/22:5(7Z,10Z,13Z,16Z,19Z)) (SMP0022753, PW023628)